AGORA2 Salmonella enterica subsp enterica serovar Newport str CVM 35199: Galactose metabolism
Organism: Salmonella enterica subsp enterica serovar Newport str CVM 35199
12 reactions and 19 genes.

- 6-Phospho-D-galactose <=> D-Tagatose 6-phosphate in the cytosol. galactose-6-phosphate isomerase (EC 5.3.1.26), encoded by WP_000151687.1 or SEEN199_RS44415.
- Galactitol 1-phosphate + NAD+ <=> H+ + NADH + D-Tagatose 6-phosphate in the cytosol. Galactitol-1-phosphate dehydrogenase (EC 1.1.1.251), encoded by (WP_000844173.1 or SEEN199_RS32440) or (WP_000844173.1 or SEEN199_RS32440).
- D-Galactonate => 2-Dehydro-3-deoxy-D-galactonate + H2O in the cytosol. galactonate dehydratase (EC 4.2.1.6), encoded by SEEN199_RS34300 or SEEN199_RS34300.
- 2-Dehydro-3-deoxy-D-galactonate + ATP => 2-Dehydro-3-deoxy-D-galactonate 6-phosphate + ADP + H+ in the cytosol. 2-dehydro-3-deoxygalactonokinase (EC 2.7.1.58), encoded by SEEN199_RS34290.
- 2-Dehydro-3-deoxy-D-galactonate 6-phosphate <=> Glyceraldehyde 3-phosphate + Pyruvate in the cytosol. 2-dehydro-3-deoxy-6-phosphogalactonate aldolase (EC 4.1.2.21), encoded by SEEN199_RS34295 or SEEN199_RS32715.
- ATP + D-Galactose => ADP + D-galactopyranose 1-phosphate + H+ in the cytosol. Galactokinase (EC 2.7.1.6), encoded by SEEN199_RS28530 or WP_001049370.1.
- D-galactopyranose 1-phosphate + H+ + UTP <=> Diphosphate + UDP-D-galactose(2-) in the cytosol. Galactose-1-Phosphate Uridylyltransferase (EC 2.7.7.10, 2.7.7.64), encoded by WP_000187475.1 or SEEN199_RS28535.
- UDPglucose <=> UDP-D-galactose(2-) in the cytosol. UDPglucose 4-Epimerase (EC 5.1.3.2), encoded by SEEN199_RS28540 or WP_001265465.1.
- D-galactopyranose 1-phosphate + UDPglucose <=> D-Glucose 1-phosphate + UDP-D-galactose(2-) in the cytosol. UDPglucose-Hexose-1-Phosphate Uridylyltransferase (EC 2.7.7.12), no gene assigned.
- D-Glucose 1-phosphate + H+ + UTP <=> Diphosphate + UDPglucose in the cytosol. UTP-Glucose-1-Phosphate Uridylyltransferase (EC 2.7.7.9), encoded by WP_000729450.1 or SEEN199_RS37265 or SEEN199_RS27820 or WP_000981469.1.
- Galactitol 1-phosphate + NAD+ <=> L-Tagatose 6-phosphate + NADH in the cytosol. galactitol-1-phosphate:NAD+ oxidoreductase, encoded by SEEN199_RS32440 or WP_000844173.1.
- 1,4-Lactone + H2O <=> 4-Hydroxyacid + H+ in the cytosol. 1,4-Lactone hydroxyacylhydrolase, encoded by WP_000560527.1.

Genes: SEEN199_RS34290, SEEN199_RS34295, SEEN199_RS32715, WP_000151687.1, SEEN199_RS44415, SEEN199_RS34300, SEEN199_RS28530, WP_001049370.1, WP_000187475.1, SEEN199_RS28535, WP_000729450.1, SEEN199_RS37265, SEEN199_RS27820, WP_000981469.1, WP_000844173.1, SEEN199_RS32440, WP_000560527.1, SEEN199_RS28540, WP_001265465.1